One subsystem of ModelinRefCondition_dgdg183_9_12_15_c (bgoli/cbmpy-dev), a genome-scale metabolic model of an organism or community that the file does not name: 23 reactions.
The model file names no subsystems; reactions are grouped by the subsystem or pathway that their identifiers have in BiGG, VMH, KEGG or MetaCyc, so a group may be only a fragment of its pathway.

1. Na+/glutamate symport (periplasm)
   L-Glutamate [periplasm] + Sodium [periplasm] → L-Glutamate [cytosol] + Sodium [cytosol]

2. hydrogen transport
   H2 [periplasm] ⇌ H2 [cytosol]

3. manganese (Mn+2) transport in via proton symport (periplasm)
   H+ [periplasm] + Mn2+ [periplasm] → H+ [cytosol] + Mn2+ [cytosol]

4. Bicarbonate transport via ABC system (periplasm)
   ATP [cytosol] + H2O [cytosol] + Bicarbonate [periplasm] → ADP [cytosol] + H+ [cytosol] + Bicarbonate [cytosol] + Phosphate [cytosol]

5. Bicarbonate transport (Na/HCO3 cotransport periplasme)
   Sodium [periplasm] + Bicarbonate [periplasm] → Bicarbonate [cytosol] + Sodium [cytosol]

6. L-histidine transport via ABC system (periplasm), EC 3.6.3.21
   ATP [cytosol] + H2O [cytosol] + L-Histidine [periplasm] → ADP [cytosol] + H+ [cytosol] + Phosphate [cytosol] + L-Histidine [cytosol]

7. putrescine transport in via proton symport
   H+ [periplasm] + Putrescine [periplasm] → H+ [cytosol] + Putrescine [cytosol]

8. L-proline transport via ABC system (periplasm)
   ATP [cytosol] + H2O [cytosol] + L-Proline [periplasm] → ADP [cytosol] + H+ [cytosol] + Phosphate [cytosol] + L-Proline [cytosol]

9. acetate reversible transport via proton symport (periplasm)
   H+ [periplasm] + Acetate [periplasm] ⇌ H+ [cytosol] + Acetate [cytosol]

10. L-alanine transport via ABC system (periplasm)
   ATP [cytosol] + H2O [cytosol] + L-Alanine [periplasm] → ADP [cytosol] + H+ [cytosol] + Phosphate [cytosol] + L-Alanine [cytosol]

11. D-glucose transport in via proton symport (periplasm)
   H+ [periplasm] + D-Glucose [periplasm] ⇌ D-Glucose [cytosol] + H+ [cytosol]

12. putrescine transport via ABC system (periplasm), EC 3.6.3.31
   ATP [cytosol] + H2O [cytosol] + Putrescine [periplasm] → ADP [cytosol] + H+ [cytosol] + Phosphate [cytosol] + Putrescine [cytosol]

13. L-leucine transport via ABC system (periplasm)
   ATP [cytosol] + H2O [cytosol] + L-Leucine [periplasm] → ADP [cytosol] + H+ [cytosol] + Phosphate [cytosol] + L-Leucine [cytosol]

14. CO2 transport via diffusion ( cytosol to periplasm )
   CO2 [cytosol] → CO2 [periplasm]

15. L-arginine transport via ABC system (periplasm), EC 3.6.3.21
   ATP [cytosol] + H2O [cytosol] + L-Arginine [periplasm] → ADP [cytosol] + H+ [cytosol] + Phosphate [cytosol] + L-Arginine [cytosol]

16. co transport via diffusion (periplasm to cytosol)
   Carbon monoxide [periplasm] ⇌ Carbon monoxide [cytosol]

17. L-lysine transport via ABC system (periplasm), EC 3.6.3.21
   ATP [cytosol] + H2O [cytosol] + L-Lysine [periplasm] → ADP [cytosol] + H+ [cytosol] + Phosphate [cytosol] + L-Lysine [cytosol]

18. calcium transport via ABC system (periplasm), EC 3.6.3, 3.6.3.8
   ATP [cytosol] + H2O [cytosol] + Calcium [periplasm] → ADP [cytosol] + H+ [cytosol] + Phosphate [cytosol] + Calcium [cytosol]

19. Nitrate transport via ABC system (periplasm), EC 3.6.3.26
   ATP [cytosol] + H2O [cytosol] + Nitrate [periplasm] → ADP [cytosol] + H+ [cytosol] + Phosphate [cytosol] + Nitrate [cytosol]

20. spermidine transport via ABC system (periplasm), EC 3.6.3.31
   ATP [cytosol] + H2O [cytosol] + Spermidine [periplasm] → ADP [cytosol] + H+ [cytosol] + Phosphate [cytosol] + Spermidine [cytosol]

21. H2O transport via diffusion (periplasm)
   H2O [periplasm] ⇌ H2O [cytosol]

22. L-glutamine transport via ABC system (periplasm), EC 3.6.3.21
   ATP [cytosol] + H2O [cytosol] + L-Glutamine [periplasm] → ADP [cytosol] + H+ [cytosol] + Phosphate [cytosol] + L-Glutamine [cytosol]

23. Cyanate transport via proton symport (periplasm)
   H+ [periplasm] + Cyanate [periplasm] → H+ [cytosol] + Cyanate [cytosol]

Subsystem: Transport, Inner Membrane